A KEGG organism pathway
Organism: Rhodococcus sp. M8-50 (Prokaryotes > Bacteria > Actinomycetota > Rhodococcus)
The steps and any description are KEGG's general ones. This genome's genes are matched to them by orthology.
Only part of this genome's gene assignments is listed here.

Reaction sequence 1:
(1) D-Glucose 1-phosphate => dTDP-glucose. dTTP + D-Glucose 1-phosphate <=> Diphosphate + dTDP-glucose (R02328, EC 2.7.7.24). Catalysed by glucose-1-phosphate thymidylyltransferase: rfbA (QWW67_18915).
(2) dTDP-glucose => dTDP-4-oxo-6-deoxy-D-glucose. dTDP-glucose <=> dTDP-4-oxo-6-deoxy-D-glucose + H2O (R06513, EC 4.2.1.46). Catalysed by dTDP-glucose 4,6-dehydratase: rfbB (QWW67_18920).
(3) dTDP-4-oxo-6-deoxy-D-glucose <=> dTDP-4-dehydro-beta-L-rhamnose (R06514, EC 5.1.3.13). Catalysed by dTDP-4-dehydrorhamnose 3,5-epimerase: rfbC (QWW67_18910), rfbC (QWW67_25085).
(4) dTDP-4-dehydro-beta-L-rhamnose => dTDP-L-rhamnose. dTDP-L-rhamnose + NADP+ <=> dTDP-4-dehydro-beta-L-rhamnose + NADPH + H+ (R02777, EC 1.1.1.133). Catalysed by dTDP-4-dehydrorhamnose reductase: rfbD (QWW67_07020).

Name of this pathway: Polyketide sugar unit biosynthesis - Rhodococcus sp. M8-50
KEGG pathway rhos00523
Class: Metabolism > Metabolism of terpenoids and polyketides

Modules complete in this genome:
dTDP-L-Rha biosynthesis, Glc-1P => dTDP-L-Rha (M00793)
